Limonene and pinene degradation in Staphylococcus aureus subsp. aureus ST398
Subsystem of 523796.83 (emmamglass/PATHGENN), a genome-scale metabolic model of Staphylococcus aureus subsp. aureus ST398. It holds 6 reactions and 10 genes.
The model file names no subsystems; reactions are grouped by the subsystem or pathway that their identifiers have in BiGG, VMH, KEGG or MetaCyc, so a group may be only a fragment of its pathway.
Identifiers like mmal:CKJ54_11660 are KEGG genes, often of other species, which seem to stand in for this genome's matching genes.

1. limonene,NADPH:oxygen oxidoreductase, EC 1.14.13.107
   (+)-Limonene + NADPH + O2 + H+ → Limonene oxide + H2O + NADP  (cytosol)
   Genes: mmal:CKJ54_11660 or sphd:HY78_18285 or mmar:MODMU_2453

2. (S)-limonene,NADH:oxygen oxidoreductase, EC 1.14.13.107
   Limonene + NADH + O2 + H+ → (4S)-Limonene-1,2-epoxide + H2O + NAD  (cytosol)
   Genes: mmal:CKJ54_11660 or sphd:HY78_18285 or mmar:MODMU_2453

3. Limonene 1,2-Monooxygenase, EC 1.14.13.107
   NADH + O2 + H+ + (+)-Limonene → H2O + NAD + Limonene oxide  (cytosol)
   Genes: mmal:CKJ54_11660 or sphd:HY78_18285 or mmar:MODMU_2453

4. (S)-limonene,NADPH:oxygen oxidoreductase, EC 1.14.13.107
   NADPH + O2 + H+ + Limonene → H2O + NADP + (4S)-Limonene-1,2-epoxide  (cytosol)
   Genes: mmal:CKJ54_11660 or sphd:HY78_18285 or mmar:MODMU_2453

5. Aldehyde:NAD+ oxidoreductase, EC 1.2.1.3
   Perillaldehyde + H2O + NAD ⇌ Perillic acid + NADH + 2 H+  (cytosol)
   Genes: sud:ST398NM01_0181 or sar:SAR2013 or sud:ST398NM01_2164

6. 4-isopropenyl-7-methyloxepan-2-one lactonohydrolase, EC 3.1.1.83
   (4S,7R)-4-Isopropenyl-7-methyl-2-oxo-oxepanone + H2O → (3S)-6-Hydroxy-3-isopropenyl-heptanoate + H+  (cytosol)
   Genes: lmoi:VV02_16325 or cbw:RR42_s1723 or seq:SZO_15360 or lmoi:VV02_08280